Glutathione metabolism in Staphylococcus aureus subsp aureus VRS6
Subsystem of AGORA2 Staphylococcus aureus subsp aureus VRS6, a genome-scale metabolic model of Staphylococcus aureus subsp aureus VRS6, version 2.01. It holds 6 reactions and 4 genes.

1. (5-Glutamyl)-peptide:amino-acid 5-glutamyltransferase, EC 2.3.2.2
   L-3-Cyanoalanine + L-glutamate + H+ <-> gamma-Glutamyl-beta-cyanoalanine + H2O  (cytosol)
   Genes: MQK_RS06320

2. (5-Glutamyl)-peptide:amino-acid 5-glutamyltransferase, EC 2.3.2.2
   L-3-Cyanoalanine + L-glutamate + 2 H+ -> gamma-Glutamyl-3-aminopropiononitrile + CO2 + H2O  (cytosol)
   Genes: MQK_RS06320

3. Alanyl Aminopeptidase (Cys-Gly), EC 3.4.11.1, 3.4.11.2, 3.4.11.23, 3.4.13.-, 3.4.13.18
   L-cysteinylglycine + H2O -> L-cysteine + Glycine  (cytosol)
   Genes: MQK_RS14335 or MQK_RS09425 or MQK_RS12495

4. Gamma-Glutamylcysteine Synthetase, EC 6.3.2.2
   ATP + L-cysteine + L-glutamate -> ADP + gamma-L-Glutamyl-L-cysteine + H+ + phosphate  (cytosol)

5. Glutathione Synthetase, EC 6.3.2.3
   ATP + gamma-L-Glutamyl-L-cysteine + Glycine -> ADP + Reduced glutathione + H+ + phosphate  (cytosol)

6. Gamma-glutamyltransferase, EC 2.3.2.2
   L-cysteinylglycine + L-glutamate -> Reduced glutathione + H2O  (cytosol)
   Genes: MQK_RS06320